iLJ478_20260310_9764 (ranaabarghout/kinGEMs): Mannan Metabolism
Organism: Thermotoga maritima MSB8
13 reactions and 6 genes.
The model file names no subsystems; reactions are grouped by the subsystem or pathway that their identifiers have in BiGG, VMH, KEGG or MetaCyc, so a group may be only a fragment of its pathway.

1. Hydrolysis of glucomannan
   Glucomannan (n=4 repeat units, glc beta-1,4 man) + 3 H2O → D-Glucose + 3 D-Mannose  (cytosol)
   Genes: TM1751 and TM1752 and TM1624

2. Hydrolysis of glucomannan
   Glucomannan (n=6 repeat units, glc beta-1,4 man) + 5 H2O → 2 D-Glucose + 4 D-Mannose  (cytosol)
   Genes: TM1751 and TM1752 and TM1624

3. Hydrolysis of galactomannan
   Galactomannan(n=4 repeat units mannose, alpha-1,4 man) + 3 H2O → D-Galactose + 3 D-Mannose  (cytosol)
   Genes: TM1751 and TM1752 and TM1192 and TM1624

4. Hydrolysis of galactomannan
   Galactomannan(n=6 repeat units mannose, alpha-1,4 man) + 5 H2O → 2 D-Galactose + 4 D-Mannose  (cytosol)
   Genes: TM1751 and TM1752 and TM1192 and TM1624

5. Hydrolysis of galactomannan (extracellular)
   Galactomannan (n=600 repeat units mannose, alpha-1,4 man) + 99 H2O → 100 Galactomannan(n=6 repeat units mannose, alpha-1,4 man)  (extracellular space)
   Genes: TM1227

6. Hydrolysis of galactomannan (extracellular)
   Galactomannan (n=600 repeat units mannose, alpha-1,4 man) + 124 H2O → 75 Galactomannan(n=4 repeat units mannose, alpha-1,4 man) + 50 Galactomannan(n=6 repeat units mannose, alpha-1,4 man)  (extracellular space)
   Genes: TM1227

7. Hydrolysis of galactomannan (extracellular)
   Galactomannan (n=600 repeat units mannose, alpha-1,4 man) + 149 H2O → 150 Galactomannan(n=4 repeat units mannose, alpha-1,4 man)  (extracellular space)
   Genes: TM1227

8. Mannase
   H2O + Mannotetraose → D-Mannose + Mannotriose (beta-1,4)  (cytosol)
   Genes: TM1624

9. Mannase
   H2O + Mannotriose (beta-1,4) → D-Mannose + Mannobiose (beta-1,4)  (cytosol)
   Genes: TM1624

10. Mannase
   H2O + Mannobiose (beta-1,4) → 2 D-Mannose  (cytosol)
   Genes: TM1624

11. Hydrolysis of glucomannan (extracellular)
   Glucomannan (n=600 repeat units, glc beta-1,4 man) + 149 H2O → 150 Glucomannan (n=4 repeat units, glc beta-1,4 man)  (extracellular space)
   Genes: TM0305 and TM1227

12. Hydrolysis of glucomannan (extracellular)
   Glucomannan (n=600 repeat units, glc beta-1,4 man) + 99 H2O → 100 Glucomannan (n=6 repeat units, glc beta-1,4 man)  (extracellular space)
   Genes: TM0305 and TM1227

13. Hydrolysis of glucomannan (extracellular)
   Glucomannan (n=600 repeat units, glc beta-1,4 man) + 124 H2O → 75 Glucomannan (n=4 repeat units, glc beta-1,4 man) + 50 Glucomannan (n=6 repeat units, glc beta-1,4 man)  (extracellular space)
   Genes: TM0305 and TM1227

Genes: TM1751, TM1752, TM1624, TM1192, TM1227, TM0305